Fatty acid synthesis in an organism or community that the file does not name
Subsystem of MegaModel for ASV04297;seqs=595;samples=13 from 2 members (ModelSEED/MicrobiomeNotebooks), a genome-scale metabolic model of an organism or community that the file does not name. It holds 66 reactions and 8 genes.
The model file names no subsystems; reactions are grouped by the subsystem or pathway that their identifiers have in BiGG, VMH, KEGG or MetaCyc, so a group may be only a fragment of its pathway.

reaction | equation | compartment | EC | gene rule | PMID
2-methylpropionyl-ACPmalonyl-[acyl-carrier-protein] C-acyltransferase (decarboxylating) | 2-methylpropionyl-ACP,isobutyryl-ACP + H+ + Malonyl-[acyl-carrier protein] → 4-methyl-3-oxo-pentanoyl-ACP + acyl carrier protein + CO2 | cytosol | 2.3.1.41 | (FC14_RS07345 or FC14_RS02645) and FC14_RS07365 | -
4-methyl-3-oxo-pentanoyl-ACPNADP+ oxidoreductase | 4-methyl-3-oxo-pentanoyl-ACP + H+ + NADPH ⇌ 4-methyl-3-hydroxy-pentanoyl-ACP + NADP+ | cytosol | 1.1.1.100 | FC14_RS07895 or FC14_RS06835 or FC14_RS07360 or FC14_RS06775 | -
3-methylbutanoyl-ACPmalonyl-[acyl-carrier-protein] C-acyltransferase (decarboxylating) | 3-methylbutanoyl-ACP,isovaleryl-ACP + H+ + Malonyl-[acyl-carrier protein] → 5-methyl-3-oxo-hexanoyl-ACP + acyl carrier protein + CO2 | cytosol | 2.3.1.41 | FC14_RS07365 and (FC14_RS07345 or FC14_RS02645) | -
5-methyl-3-oxo-hexanoyl-ACPNADP+ oxidoreductase | 5-methyl-3-oxo-hexanoyl-ACP + H+ + NADPH ⇌ 5-methyl-3-hydroxy-hexanoyl-ACP + NADP+ | cytosol | 1.1.1.100 | FC14_RS07895 or FC14_RS06775 or FC14_RS07360 or FC14_RS06835 | -
5-methyl-3-hydroxy-hexanoyl-ACP hydro-lyase | 5-methyl-3-hydroxy-hexanoyl-ACP → 5-methyl-trans-hex-2-enoyl-ACP + H2O | cytosol | 4.2.1.59 | - | -
5-methyl-trans-hex-2-enoyl-ACPNAD+ oxidoreductase (A-specific) | 5-methyl-trans-hex-2-enoyl-ACP + H+ + NADH → 5-methyl-hexanoyl-ACP + NAD+ | cytosol | 1.3.1.9 | FC14_RS07395 | -
5-methyl-hexanoyl-ACPmalonyl-[acyl-carrier-protein] C-acyltransferase (decarboxylating) | 5-methyl-hexanoyl-ACP + H+ + Malonyl-[acyl-carrier protein] → 7-methyl-3-oxo-octanoyl-ACP + acyl carrier protein + CO2 | cytosol | 2.3.1.41 | FC14_RS07365 and (FC14_RS02645 or FC14_RS07345) | -
7-methyl-3-oxo-octanoyl-ACPNADP+ oxidoreductase | 7-methyl-3-oxo-octanoyl-ACP + H+ + NADPH ⇌ 7-methyl-3-hydroxy-octanoyl-ACP + NADP+ | cytosol | 1.1.1.100 | FC14_RS06835 or FC14_RS07360 or FC14_RS06775 or FC14_RS07895 | -
7-methyl-3-hydroxy-octanoyl-ACP hydro-lyase | 7-methyl-3-hydroxy-octanoyl-ACP → 7-methyl-trans-oct-2-enoyl-ACP + H2O | cytosol | 4.2.1.59 | - | -
7-methyl-trans-oct-2-enoyl-ACPNAD+ oxidoreductase (A-specific) | 7-methyl-trans-oct-2-enoyl-ACP + H+ + NADH → 7-methyl-octanoyl-ACP + NAD+ | cytosol | 1.3.1.9 | FC14_RS07395 | -
7-methyl-octanoyl-ACPmalonyl-[acyl-carrier-protein] C-acyltransferase (decarboxylating) | 7-methyl-octanoyl-ACP + H+ + Malonyl-[acyl-carrier protein] → 9-methyl-3-oxo-decanoyl-ACP + acyl carrier protein + CO2 | cytosol | 2.3.1.41 | FC14_RS07365 and (FC14_RS02645 or FC14_RS07345) | -
9-methyl-3-oxo-decanoyl-ACPNADP+ oxidoreductase | 9-methyl-3-oxo-decanoyl-ACP + H+ + NADPH ⇌ 9-methyl-3-hydroxy-decanoyl-ACP + NADP+ | cytosol | 1.1.1.100 | FC14_RS07895 or FC14_RS06775 or FC14_RS07360 or FC14_RS06835 | -
9-methyl-3-hydroxy-decanoyl-ACP hydro-lyase | 9-methyl-3-hydroxy-decanoyl-ACP → 9-methyl-trans-dec-2-enoyl-ACP + H2O | cytosol | 4.2.1.59 | - | -
9-methyl-trans-dec-2-enoyl-ACPNAD+ oxidoreductase (A-specific) | 9-methyl-trans-dec-2-enoyl-ACP + H+ + NADH → 9-methyl-decanoyl-ACP + NAD+ | cytosol | 1.3.1.9 | FC14_RS07395 | -
9-methyl-decanoyl-ACPmalonyl-[acyl-carrier-protein] C-acyltransferase (decarboxylating) | 9-methyl-decanoyl-ACP + H+ + Malonyl-[acyl-carrier protein] → 11-methyl-3-oxo-dodecanoyl-ACP + acyl carrier protein + CO2 | cytosol | 2.3.1.41 | FC14_RS07365 and (FC14_RS02645 or FC14_RS07345) | -
11-methyl-3-oxo-dodecanoyl-ACPNADP+ oxidoreductase | 11-methyl-3-oxo-dodecanoyl-ACP + H+ + NADPH ⇌ 11-methyl-3-hydroxy-dodecanoyl-ACP + NADP+ | cytosol | 1.1.1.100 | FC14_RS07895 or FC14_RS06835 or FC14_RS07360 or FC14_RS06775 | -
11-methyl-3-hydroxy-dodecanoyl-ACP hydro-lyase | 11-methyl-3-hydroxy-dodecanoyl-ACP → 11-methyl-trans-dodec-2-enoyl-ACP + H2O | cytosol | 4.2.1.59 | - | -
11-methyl-trans-dodec-2-enoyl-ACPNAD+ oxidoreductase (A-specific) | 11-methyl-trans-dodec-2-enoyl-ACP + H+ + NADH → 11-methyl-dodecanoyl-ACP + NAD+ | cytosol | 1.3.1.9 | FC14_RS07395 | -
11-methyl-dodecanoyl-ACPmalonyl-[acyl-carrier-protein] C-acyltransferase (decarboxylating) | 11-methyl-dodecanoyl-ACP + H+ + Malonyl-[acyl-carrier protein] → 13-methyl-3-oxo-tetra-decanoyl-ACP + acyl carrier protein + CO2 | cytosol | 2.3.1.41 | (FC14_RS02645 or FC14_RS07345) and FC14_RS07365 | -
13-methyl-3-oxo-tetra-decanoyl-ACPNADP+ oxidoreductase | 13-methyl-3-oxo-tetra-decanoyl-ACP + H+ + NADPH ⇌ 13-methyl-3-hydroxy-tetra-decanoyl-ACP + NADP+ | cytosol | 1.1.1.100 | FC14_RS06775 or FC14_RS07360 or FC14_RS06835 or FC14_RS07895 | -
13-methyl-3-hydroxy-tetra-decanoyl-ACP hydro-lyase | 13-methyl-3-hydroxy-tetra-decanoyl-ACP → 13-methyl-trans-tetra-dec-2-enoyl-ACP + H2O | cytosol | 4.2.1.59 | - | -
13-methyl-trans-tetra-dec-2-enoyl-ACPNAD+ oxidoreductase (A-specific) | 13-methyl-trans-tetra-dec-2-enoyl-ACP + H+ + NADH → 13-methyl-tetra-decanoyl-ACP + NAD+ | cytosol | 1.3.1.9 | FC14_RS07395 | -
13-methyl-tetra-decanoyl-ACPmalonyl-[acyl-carrier-protein] C-acyltransferase (decarboxylating) | 13-methyl-tetra-decanoyl-ACP + H+ + Malonyl-[acyl-carrier protein] → 15-methyl-3-oxo-hexa-decanoyl-ACP + acyl carrier protein + CO2 | cytosol | 2.3.1.41 | FC14_RS07365 and (FC14_RS07345 or FC14_RS02645) | -
15-methyl-3-oxo-hexa-decanoyl-ACPNADP+ oxidoreductase | 15-methyl-3-oxo-hexa-decanoyl-ACP + H+ + NADPH ⇌ 15-methyl-3-hydroxy-hexa-decanoyl-ACP + NADP+ | cytosol | 1.1.1.100 | FC14_RS07360 or FC14_RS06835 or FC14_RS06775 or FC14_RS07895 | -
15-methyl-3-hydroxy-hexa-decanoyl-ACP hydro-lyase | 15-methyl-3-hydroxy-hexa-decanoyl-ACP → 15-methyl-trans-hexa-dec-2-enoyl-ACP + H2O | cytosol | 4.2.1.59 | - | -
15-methyl-trans-hexa-dec-2-enoyl-ACPNAD+ oxidoreductase (A-specific) | 15-methyl-trans-hexa-dec-2-enoyl-ACP + H+ + NADH → 15-methyl-hexa-decanoyl-ACP + NAD+ | cytosol | 1.3.1.9 | FC14_RS07395 | -
4-methyl-3-oxo-hexanoyl-ACPmalonyl-[acyl-carrier-protein] C-acyltransferase (decarboxylating) | 2-methylbutanoyl-ACP,2-methylbutyryl-ACP + H+ + Malonyl-[acyl-carrier protein] → 4-methyl-3-oxo-hexanoyl-ACP + acyl carrier protein + CO2 | cytosol | 2.3.1.41 | (FC14_RS02645 or FC14_RS07345) and FC14_RS07365 | -
4-methyl-3-oxo-hexanoyl-ACPNADP+ oxidoreductase | 4-methyl-3-oxo-hexanoyl-ACP + H+ + NADPH ⇌ 4-methyl-3-hydroxy-hexanoyl-ACP + NADP+ | cytosol | 1.1.1.100 | FC14_RS07360 or FC14_RS06835 or FC14_RS06775 or FC14_RS07895 | -
4-methyl-3-hydroxy-hexanoyl-ACP hydro-lyase | 4-methyl-3-hydroxy-hexanoyl-ACP → 4-methyl-trans-hex-2-enoyl-ACP + H2O | cytosol | 4.2.1.59 | - | -
4-methyl-trans-hex-2-enoyl-ACPNAD+ oxidoreductase (A-specific) | 4-methyl-trans-hex-2-enoyl-ACP + H+ + NADH → 4-methyl-hexanoyl-ACP + NAD+ | cytosol | 1.3.1.9 | FC14_RS07395 | -
4-methyl-hexanoyl-ACPmalonyl-[acyl-carrier-protein] C-acyltransferase (decarboxylating) | 4-methyl-hexanoyl-ACP + H+ + Malonyl-[acyl-carrier protein] → 6-methyl-3-oxo-octanoyl-ACP + acyl carrier protein + CO2 | cytosol | 2.3.1.41 | FC14_RS07365 and (FC14_RS07345 or FC14_RS02645) | -
6-methyl-3-oxo-octanoyl-ACPNADP+ oxidoreductase | 6-methyl-3-oxo-octanoyl-ACP + H+ + NADPH ⇌ 6-methyl-3-hydroxy-octanoyl-ACP + NADP+ | cytosol | 1.1.1.100 | FC14_RS07895 or FC14_RS07360 or FC14_RS06835 or FC14_RS06775 | -
6-methyl-3-hydroxy-octanoyl-ACP hydro-lyase | 6-methyl-3-hydroxy-octanoyl-ACP → 6-methyl-trans-oct-2-enoyl-ACP + H2O | cytosol | 4.2.1.59 | - | -
6-methyl-trans-oct-2-enoyl-ACPNAD+ oxidoreductase (A-specific) | 6-methyl-trans-oct-2-enoyl-ACP + H+ + NADH → 6-methyl-octanoyl-ACP + NAD+ | cytosol | 1.3.1.9 | FC14_RS07395 | -
6-methyl-octanoyl-ACPmalonyl-[acyl-carrier-protein] C-acyltransferase (decarboxylating) | 6-methyl-octanoyl-ACP + H+ + Malonyl-[acyl-carrier protein] → 8-methyl-3-oxo-decanoyl-ACP + acyl carrier protein + CO2 | cytosol | 2.3.1.41 | (FC14_RS02645 or FC14_RS07345) and FC14_RS07365 | -
8-methyl-3-oxo-decanoyl-ACPNADP+ oxidoreductase | 8-methyl-3-oxo-decanoyl-ACP + H+ + NADPH ⇌ 8-methyl-3-hydroxy-decanoyl-ACP + NADP+ | cytosol | 1.1.1.100 | FC14_RS07895 or FC14_RS07360 or FC14_RS06835 or FC14_RS06775 | -
8-methyl-3-hydroxy-decanoyl-ACP hydro-lyase | 8-methyl-3-hydroxy-decanoyl-ACP → 8-methyl-trans-dec-2-enoyl-ACP + H2O | cytosol | 4.2.1.59 | - | -
8-methyl-trans-dec-2-enoyl-ACPNAD+ oxidoreductase (A-specific) | 8-methyl-trans-dec-2-enoyl-ACP + H+ + NADH → 8-methyl-decanoyl-ACP + NAD+ | cytosol | 1.3.1.9 | FC14_RS07395 | -
8-methyl-decanoyl-ACPmalonyl-[acyl-carrier-protein] C-acyltransferase (decarboxylating) | 8-methyl-decanoyl-ACP + H+ + Malonyl-[acyl-carrier protein] → 10-methyl-3-oxo-dodecanoyl-ACP + acyl carrier protein + CO2 | cytosol | 2.3.1.41 | FC14_RS07365 and (FC14_RS07345 or FC14_RS02645) | -
10-methyl-3-oxo-dodecanoyl-ACPNADP+ oxidoreductase | 10-methyl-3-oxo-dodecanoyl-ACP + H+ + NADPH ⇌ 10-methyl-3-hydroxy-dodecanoyl-ACP + NADP+ | cytosol | 1.1.1.100 | FC14_RS07895 or FC14_RS06775 or FC14_RS06835 or FC14_RS07360 | -
10-methyl-3-hydroxy-dodecanoyl-ACP hydro-lyase | 10-methyl-3-hydroxy-dodecanoyl-ACP → 10-methyl-trans-dodec-2-enoyl-ACP + H2O | cytosol | 4.2.1.59 | - | -
10-methyl-trans-dodec-2-enoyl-ACPNAD+ oxidoreductase (A-specific) | 10-methyl-trans-dodec-2-enoyl-ACP + H+ + NADH → 10-methyl-dodecanoyl-ACP + NAD+ | cytosol | 1.3.1.9 | FC14_RS07395 | -
10-methyl-dodecanoyl-ACPmalonyl-[acyl-carrier-protein] C-acyltransferase (decarboxylating) | 10-methyl-dodecanoyl-ACP + H+ + Malonyl-[acyl-carrier protein] → 12-methyl-3-oxo-tetra-decanoyl-ACP + acyl carrier protein + CO2 | cytosol | 2.3.1.41 | (FC14_RS02645 or FC14_RS07345) and FC14_RS07365 | -
12-methyl-3-oxo-tetra-decanoyl-ACPNADP+ oxidoreductase | 12-methyl-3-oxo-tetra-decanoyl-ACP + H+ + NADPH ⇌ 12-methyl-3-hydroxy-tetra-decanoyl-ACP + NADP+ | cytosol | 1.1.1.100 | FC14_RS07895 or FC14_RS06775 or FC14_RS06835 or FC14_RS07360 | -
12-methyl-3-hydroxy-tetra-decanoyl-ACP hydro-lyase | 12-methyl-3-hydroxy-tetra-decanoyl-ACP → 12-methyl-trans-tetra-dec-2-enoyl-ACP + H2O | cytosol | 4.2.1.59 | - | -
12-methyl-trans-tetra-dec-2-enoyl-ACPNAD+ oxidoreductase (A-specific) | 12-methyl-trans-tetra-dec-2-enoyl-ACP + H+ + NADH → 12-methyl-tetra-decanoyl-ACP + NAD+ | cytosol | 1.3.1.9 | FC14_RS07395 | -
12-methyl-tetra-decanoyl-ACPmalonyl-[acyl-carrier-protein] C-acyltransferase (decarboxylating) | 12-methyl-tetra-decanoyl-ACP + H+ + Malonyl-[acyl-carrier protein] → 14-methyl-3-oxo-hexa-decanoyl-ACP + acyl carrier protein + CO2 | cytosol | 2.3.1.41 | (FC14_RS02645 or FC14_RS07345) and FC14_RS07365 | -
14-methyl-3-oxo-hexa-decanoyl-ACPNADP+ oxidoreductase | 14-methyl-3-oxo-hexa-decanoyl-ACP + H+ + NADPH ⇌ 14-methyl-3-hydroxy-hexa-decanoyl-ACP + NADP+ | cytosol | 1.1.1.100 | FC14_RS07895 or FC14_RS06835 or FC14_RS07360 or FC14_RS06775 | -
14-methyl-3-hydroxy-hexa-decanoyl-ACP hydro-lyase | 14-methyl-3-hydroxy-hexa-decanoyl-ACP → 14-methyl-trans-hexa-dec-2-enoyl-ACP + H2O | cytosol | 4.2.1.59 | - | -
14-methyl-trans-hexa-dec-2-enoyl-ACPNAD+ oxidoreductase (A-specific) | 14-methyl-trans-hexa-dec-2-enoyl-ACP + H+ + NADH → 14-methyl-hexa-decanoyl-ACP + NAD+ | cytosol | 1.3.1.9 | FC14_RS07395 | -
10-methyl-trans-undec-2-enoyl-ACPNAD+ oxidoreductase (A-specific) | 10-methyl-trans-undec-2-enoyl-ACP + H+ + NADH → 10-methyl-undecanoyl-ACP + NAD+ | cytosol | 1.3.1.9 | FC14_RS07395 | -
10-methyl-undecanoyl-ACPmalonyl-[acyl-carrier-protein] C-acyltransferase (decarboxylating) | 10-methyl-undecanoyl-ACP + H+ + Malonyl-[acyl-carrier protein] → 12-methyl-3-oxo-tridecanoyl-ACP + acyl carrier protein + CO2 | cytosol | 2.3.1.41 | (FC14_RS07345 or FC14_RS02645) and FC14_RS07365 | -
12-methyl-3-oxo-tridecanoyl-ACPNADP+ oxidoreductase | 12-methyl-3-oxo-tridecanoyl-ACP + H+ + NADPH ⇌ 12-methyl-3-hydroxy-tridecanoyl-ACP + NADP+ | cytosol | 1.1.1.100 | FC14_RS07895 or FC14_RS06835 or FC14_RS07360 or FC14_RS06775 | -
12-methyl-trans-tridec-2-enoyl-ACPNAD+ oxidoreductase (A-specific) | 12-methyl-trans-tridec-2-enoyl-ACP + H+ + NADH → 12-methyl-tridecanoyl-ACP + NAD+ | cytosol | 1.3.1.9 | FC14_RS07395 | -
12-methyl-tridecanoyl-ACPmalonyl-[acyl-carrier-protein] C-acyltransferase (decarboxylating) | 12-methyl-tridecanoyl-ACP + H+ + Malonyl-[acyl-carrier protein] → 14-methyl-3-oxo-pentadecanoyl-ACP + acyl carrier protein + CO2 | cytosol | 2.3.1.41 | FC14_RS07365 and (FC14_RS02645 or FC14_RS07345) | -
14-methyl-3-oxo-pentadecanoyl-ACPNADP+ oxidoreductase | 14-methyl-3-oxo-pentadecanoyl-ACP + H+ + NADPH ⇌ 14-methyl-3-hydroxy-pentadecanoyl-ACP + NADP+ | cytosol | 1.1.1.100 | FC14_RS06835 or FC14_RS07360 or FC14_RS06775 or FC14_RS07895 | -
14-methyl-trans-pentadec-2-enoyl-ACPNAD+ oxidoreductase (A-specific) | 14-methyl-trans-pentadec-2-enoyl-ACP + H+ + NADH → 14-methyl-pentadecanoyl-ACP + NAD+ | cytosol | 1.3.1.9 | FC14_RS07395 | -
4-methyl-trans-pent-2-enoyl-ACPNAD+ oxidoreductase (A-specific) | 4-methyl-trans-pent-2-enoyl-ACP + H+ + NADH → 4-methyl-pentanoyl-ACP + NAD+ | cytosol | 1.3.1.9 | FC14_RS07395 | -
4-methyl-pentanoyl-ACPmalonyl-[acyl-carrier-protein] C-acyltransferase (decarboxylating) | 4-methyl-pentanoyl-ACP + H+ + Malonyl-[acyl-carrier protein] → 6-methyl-3-oxo-heptanoyl-ACP + acyl carrier protein + CO2 | cytosol | 2.3.1.41 | (FC14_RS07345 or FC14_RS02645) and FC14_RS07365 | -
6-methyl-3-oxo-heptanoyl-ACPNADP+ oxidoreductase | 6-methyl-3-oxo-heptanoyl-ACP + H+ + NADPH ⇌ 6-methyl-3-hydroxy-heptanoyl-ACP + NADP+ | cytosol | 1.1.1.100 | FC14_RS07895 or FC14_RS07360 or FC14_RS06835 or FC14_RS06775 | -
6-methyl-trans-hept-2-enoyl-ACPNAD+ oxidoreductase (A-specific) | 6-methyl-trans-hept-2-enoyl-ACP + H+ + NADH → 6-methyl-heptanoyl-ACP + NAD+ | cytosol | 1.3.1.9 | FC14_RS07395 | -
6-methyl-heptanoyl-ACPmalonyl-[acyl-carrier-protein] C-acyltransferase (decarboxylating) | 6-methyl-heptanoyl-ACP + H+ + Malonyl-[acyl-carrier protein] → 8-methyl-3-oxo-nonanoyl-ACP + acyl carrier protein + CO2 | cytosol | 2.3.1.41 | (FC14_RS07345 or FC14_RS02645) and FC14_RS07365 | -
8-methyl-3-oxo-nonanoyl-ACPNADP+ oxidoreductase | 8-methyl-3-oxo-nonanoyl-ACP + H+ + NADPH ⇌ 8-methyl-3-hydroxy-nonanoyl-ACP + NADP+ | cytosol | 1.1.1.100 | FC14_RS07895 or FC14_RS06835 or FC14_RS07360 or FC14_RS06775 | -
8-methyl-trans-non-2-enoyl-ACPNAD+ oxidoreductase (A-specific) | 8-methyl-trans-non-2-enoyl-ACP + H+ + NADH → 8-methyl-nonanoyl-ACP + NAD+ | cytosol | 1.3.1.9 | FC14_RS07395 | -
8-methyl-nonanoyl-ACPmalonyl-[acyl-carrier-protein] C-acyltransferase (decarboxylating) | 8-methyl-nonanoyl-ACP + H+ + Malonyl-[acyl-carrier protein] → 10-methyl-3-oxo-undecanoyl-ACP + acyl carrier protein + CO2 | cytosol | 2.3.1.41 | FC14_RS07365 and (FC14_RS07345 or FC14_RS02645) | -
10-methyl-3-oxo-undecanoyl-ACPNADP+ oxidoreductase | 10-methyl-3-oxo-undecanoyl-ACP + H+ + NADPH ⇌ 10-methyl-3-hydroxy-undecanoyl-ACP + NADP+ | cytosol | 1.1.1.100 | FC14_RS06775 or FC14_RS06835 or FC14_RS07360 or FC14_RS07895 | -